Organism: Enterobacter cancerogenus ATCC 35316
Category: Metabolite Pathway / Metabolic
Propagated by homology from SMP0000792

Description:
L-Glutamine is transported into the cytoplasm through a glutamine ABC transporter. Once inside, L-glutamine is metabolized with glutaminase to produce an L-glutamic acid. This process can be reversed through a glutamine synthetase resulting in L-glutamine. L-glutamic acid can also be transported into the cytoplasm through various methods: a glutamate/aspartate:H+ symporter GltP, a glutamate:sodium symporter, or a glutamate/aspartate ABC transporter. L-Glutamic acid can proceed to L-glutamate metabolism or it can undergo a reversible reaction through a glutamate racemase resulting in D-glutamic acid. This compound can also be obtained from D-glutamine interacting with a glutaminase. D-Glutamic acid reacts with UDP-N-acetylmuramoyl-L-alanine through an ATP-driven UDP-N-acetylmuramoylalanine-D-glutamate ligase resulting in a UDP-N-acetylmuramoyl-L-alanyl-D-glutamate which is then integrated into peptidoglycan biosynthesis. UDP-N-acetylmuramoyl-L-alanine comes from the amino sugar and nucleotide sugar metabolism product, UDP-N-acetylmuraminate which reacts with L-alanine through an ATP-driven UDP-N-acetylmuramate-L-alanine ligase.

Pathway: D-Glutamine and D-Glutamate Metabolism (SMP0385200)